Toluene degradation in Neisseria meningitidis
Subsystem of 487.517 (emmamglass/PATHGENN), a genome-scale metabolic model of Neisseria meningitidis. It holds 4 reactions and 3 genes.
The model file names no subsystems; reactions are grouped by the subsystem or pathway that their identifiers have in BiGG, VMH, KEGG or MetaCyc, so a group may be only a fragment of its pathway.
Gene identifiers with a prefix, such as aua:M673_10040, appear to be sequence matches in KEGG and can belong to other species.

- 2-Chloro-5-methyl-cis-dienelactone + H2O <-> 2-Chloro-5-methylmaleylacetate + H+ in the cytosol. Dienelactone Hydrolase (EC 3.1.1.45), encoded by aua:M673_10040 or xba:C7S18_18470.
- 3-Chloro-2-methylmaleylacetate + H+ -> 3-Chloro-2-methyldienelactone + H2O in the cytosol. Dienelactone Hydrolase (EC 3.1.1.45), encoded by aua:M673_10040 or xba:C7S18_18470.
- Toluol + NADPH + O2 + H+ -> o-Cresol + H2O + NADP in the cytosol. Toluene,NADPH:oxogen oxidoreductase (2-hydroxylating) (EC 1.14.13.7), encoded by aql:BXU06_12775.
- NADPH + O2 + H+ + o-Cresol -> 3-Methylcatechol + H2O + NADP in the cytosol. o-Cresol,NADPH:oxogen oxidoreductase (2-hydroxylating) (EC 1.14.13.7), encoded by aql:BXU06_12775.

Genes: aua:M673_10040, xba:C7S18_18470, aql:BXU06_12775